The Consensus Genome-Scale Metabolic Model of Yeast (hongzhonglu/digital_cell_course), a genome-scale metabolic model of Saccharomyces cerevisiae S288C: subsystems with one or two reactions

Biotin metabolism
1. 8-amino-7-oxononanoate synthase (r_0094)
   H+ + L-alanine + pimeloyl-CoA => 8-amino-7-oxononanoate + CO2 + CoA  (cytoplasm)
   Evidence: PMID 16269718
   Note: model.S(601,77) curated (PR #222)

Fatty acid degradation
1. acetyl-CoA C-acetyltransferase (r_0104), EC 2.3.1.9
   2 acetyl-CoA <=> acetoacetyl-CoA + CoA  (mitochondrion)
   Genes: ERG10

N-glycan biosynthesis
1. dolichyl-phosphate D-mannosyltransferase (r_0361), EC 2.4.1.83
   dolichyl phosphate [cytoplasm] + GDP-alpha-D-mannose [cytoplasm] => dolichyl D-mannosyl phosphate [endoplasmic reticulum] + GDP [cytoplasm] + H+ [cytoplasm]
   Genes: DPM1
   Note: model.S(601,318) curated (PR #222)
2. dolichyl-phosphate-mannose--protein mannosyltransferase (r_0362), EC 2.4.1.109
   dolichyl D-mannosyl phosphate => dolichyl phosphate + mannan  (endoplasmic reticulum)
   Genes: (PMT2 and PMT1) or PMT5 or PMT4 or PMT3
   Note: model.S(602,319) curated (PR #222)

Cellular response to anaerobic conditions
1. soluble fumarate reductase (r_0455), EC 1.3.1.6
   FADH2 + fumarate <=> FAD + H+ + succinate  (cytoplasm)
   Genes: FRD1
   Evidence: PMID 22672422
   Note: model.S(601,351) curated (PR #222)
2. fumarate reductase (FMN) (r_1000), EC 1.3.1.6
   FMNH2 + fumarate <=> FMN + H+ + succinate  (cytoplasm)
   Genes: FRD1
   Evidence: PMID 22672422, 12393208
   Note: MetaNetX ID curated (PR #220) | alternative MetaNetX ID MNXR99636 (PR #220) | model.S(601,767) curated (PR #222)

Glycosylphosphatidylinositol (gpi)-anchor biosynthesis
1. GPI-anchor assembly, step 2 (r_0518), EC 3.5.1.89
   6-(N-acetyl-alpha-D-glucosaminyl)-1-phosphatidyl-1D-myo-inositol + H2O <=> 6-(alpha-D-glucosaminyl)-1-phosphatidyl-1D-myo-inositol + acetate + H+  (endoplasmic reticulum)
   Genes: GPI12
   Evidence: PMID 10085243
   Note: alternative MetaNetX ID MNXR95258 (PR #220) | KEGG ID curated (PR #220)

Propanoate metabolism
1. methylglyoxal synthase (r_1936)
   dihydroxyacetone phosphate => methylglyoxal + phosphate  (cytoplasm)

Vitamin b6 metabolism
1. pyridoxamine phosphatase (r_2027)
   H2O + pyridoxamine 5'-phosphate => phosphate + pyridoxamine  (cytoplasm)

Other
1. Acylamide aminohydrolase (r_4231), EC 3.5.1.4
   H2O + Benzamide <=> ammonium + Benzoate  (cytoplasm)
   Genes: AMD2
   Note: added after new annotation (PR #142)

Superoxide metabolism
1. superoxide:superoxide oxidoreductase (r_4270), EC 1.15.1.1
   2 H+ + 2 superoxide => hydrogen peroxide + oxygen  (cytoplasm)
   Genes: SOD1
   Note: added after new annotation (PR #142) | rxnDirection curated (PR #227)

Taurine and hypotaurine metabolism
1. alkaline phosphatase (r_4351), EC 3.1.3.-
   H2O + cysteamine S-phosphate => phosphate + cysteamine  (cytoplasm)
   Note: added after the Biolog update (PR #149); rhea:37251;cysteamine S-phosphate_P Source
2. Cysteamine:oxygen oxidoreductase (r_4353), EC 1.13.11.19
   oxygen + cysteamine => H+ + hypotaurine  (cytoplasm)
   Note: added after the Biolog update (PR #149); rhea:14409;cysteamine S-phosphate_P Source